One subsystem of 1689.18 (emmamglass/PATHGENN), a genome-scale metabolic model of Bifidobacterium dentium: 4 reactions and 4 genes.
The model file names no subsystems; reactions are grouped by the subsystem or pathway that their identifiers have in BiGG, VMH, KEGG or MetaCyc, so a group may be only a fragment of its pathway.
The model names genes by KEGG entries, such as bde:BDP_1207. These are probably homologs, not this organism's own genes.

- NADP + Isocitrate -> NADPH + CO2 + 2-Oxoglutarate in the cytosol. Isocitrate Dehydrogenase (Nadp+) (EC 1.1.1.42), encoded by bde:BDP_1207.
- R-S-Cysteinylglycine + H2O <-> R-S-Alanine + Glycine in the cytosol. Cytosol Aminopeptidase (EC 3.4.11.1, 3.4.11.2, 3.4.11.23), encoded by bde:BDP_1753.
- Cys-Gly + H2O <-> Glycine + L-Cysteine in the cytosol. L-cysteinylglycine dipeptidase (EC 3.4.11.1, 3.4.11.2, 3.4.11.23), encoded by bde:BDP_1753.
- ATP + L-Glutamate + L-Cysteine -> gamma-Glutamylcysteine + ADP + Phosphate + H+ in the cytosol. Gamma-Glutamylcysteine Synthetase (EC 6.3.2.2), encoded by fre:Franean1_2292 or bde:BDP_1690.

Subsystem: Glutathione metabolism